Transport reactions in Homo sapiens (part 5 of 22)
Subsystem of blankName (saracardoso/Metabolic_Models), a genome-scale metabolic model of Homo sapiens. It holds 4034 reactions and 586 genes.

591. MAR05478
   alanine [cytosol] + tyrosine [extracellular] <-> alanine [extracellular] + tyrosine [cytosol]
   Genes: SLC7A5
   Evidence: PMID 14770309, 14770310
   MetaNetX MNXR105520

592. MAR05479
   alanine [cytosol] + cysteine [extracellular] <-> alanine [extracellular] + cysteine [cytosol]
   Genes: SLC7A5
   Evidence: PMID 14770309, 14770310
   MetaNetX MNXR105521

593. MAR05480
   alanine [cytosol] + leucine [extracellular] <-> alanine [extracellular] + leucine [cytosol]
   Genes: SLC7A5
   Evidence: PMID 14770309, 14770310
   MetaNetX MNXR105522

594. MAR05481
   alanine [cytosol] + proline [extracellular] <-> alanine [extracellular] + proline [cytosol]
   Genes: SLC7A5
   Evidence: PMID 14770309, 14770310
   MetaNetX MNXR105523

595. MAR05482
   alanine [cytosol] + asparagine [extracellular] <-> alanine [extracellular] + asparagine [cytosol]
   Genes: SLC7A5
   Evidence: PMID 14770309, 14770310
   MetaNetX MNXR105524

596. MAR05483
   alanine [cytosol] + valine [extracellular] <-> alanine [extracellular] + valine [cytosol]
   Genes: SLC7A5
   Evidence: PMID 14770309, 14770310
   MetaNetX MNXR105525

597. MAR05484
   alanine [cytosol] + threonine [extracellular] <-> alanine [extracellular] + threonine [cytosol]
   Genes: SLC7A5
   Evidence: PMID 14770309, 14770310
   MetaNetX MNXR105526

598. MAR05485
   alanine [cytosol] + homoserine [extracellular] <-> alanine [extracellular] + homoserine [cytosol]
   Genes: SLC7A5
   Evidence: PMID 14770309, 14770310
   MetaNetX MNXR105527

599. MAR05486
   alanine [cytosol] + isoleucine [extracellular] <-> alanine [extracellular] + isoleucine [cytosol]
   Genes: SLC7A5
   Evidence: PMID 14770309, 14770310
   MetaNetX MNXR105528

600. MAR05602
   alanine [extracellular] + glycine [cytosol] + Na+ [extracellular] -> alanine [cytosol] + glycine [extracellular] + Na+ [cytosol]
   Genes: SLC7A6 or SLC7A5
   Evidence: PMID 14770309, 14770310
   MetaNetX MNXR105629

601. MAR05587
   alanine [cytosol] + glycine [extracellular] + Na+ [extracellular] -> alanine [extracellular] + glycine [cytosol] + Na+ [cytosol]
   Genes: SLC7A6 or SLC7A5
   Evidence: PMID 14770309, 14770310
   MetaNetX MNXR105614

602. MAR05603
   alanine [extracellular] + glutamine [cytosol] + Na+ [extracellular] -> alanine [cytosol] + glutamine [extracellular] + Na+ [cytosol]
   Genes: SLC7A6 or SLC1A5
   Evidence: PMID 14770309, 14770310
   MetaNetX MNXR95688

603. MAR05618
   alanine [cytosol] + glutamine [extracellular] + Na+ [extracellular] -> alanine [extracellular] + glutamine [cytosol] + Na+ [cytosol]
   Genes: SLC7A6 or SLC1A5
   Evidence: PMID 14770309, 14770310
   MetaNetX MNXR100246

604. MAR05604
   alanine [extracellular] + Na+ [extracellular] + serine [cytosol] -> alanine [cytosol] + Na+ [cytosol] + serine [extracellular]
   Genes: SLC7A6 or SLC1A5 or SLC1A4
   Evidence: PMID 14770309, 14770310
   MetaNetX MNXR95694

605. MAR05633
   alanine [cytosol] + Na+ [extracellular] + serine [extracellular] -> alanine [extracellular] + Na+ [cytosol] + serine [cytosol]
   Genes: SLC7A6 or SLC1A5 or SLC1A4
   Evidence: PMID 14770309, 14770310
   MetaNetX MNXR104330

606. MAR05605
   alanine [extracellular] + methionine [cytosol] + Na+ [extracellular] -> alanine [cytosol] + methionine [extracellular] + Na+ [cytosol]
   Genes: SLC7A6 or SLC7A5
   Evidence: PMID 14770309, 14770310
   MetaNetX MNXR105630

607. MAR05648
   alanine [cytosol] + methionine [extracellular] + Na+ [extracellular] -> alanine [extracellular] + methionine [cytosol] + Na+ [cytosol]
   Genes: SLC7A6 or SLC7A5
   Evidence: PMID 14770309, 14770310
   MetaNetX MNXR105660

608. MAR05606
   alanine [extracellular] + Na+ [extracellular] + tryptophan [cytosol] -> alanine [cytosol] + Na+ [cytosol] + tryptophan [extracellular]
   Genes: SLC7A6 or SLC7A5
   Evidence: PMID 14770309, 14770310
   MetaNetX MNXR105631

609. MAR05663
   alanine [cytosol] + Na+ [extracellular] + tryptophan [extracellular] -> alanine [extracellular] + Na+ [cytosol] + tryptophan [cytosol]
   Genes: SLC7A6 or SLC7A5
   Evidence: PMID 14770309, 14770310
   MetaNetX MNXR105675

610. MAR05607
   alanine [extracellular] + Na+ [extracellular] + phenylalanine [cytosol] -> alanine [cytosol] + Na+ [cytosol] + phenylalanine [extracellular]
   Genes: SLC7A6 or SLC7A5
   Evidence: PMID 14770309, 14770310
   MetaNetX MNXR105632

611. MAR05678
   alanine [cytosol] + Na+ [extracellular] + phenylalanine [extracellular] -> alanine [extracellular] + Na+ [cytosol] + phenylalanine [cytosol]
   Genes: SLC7A6
   Evidence: PMID 14770309, 14770310
   MetaNetX MNXR105690

612. MAR05608
   alanine [extracellular] + Na+ [extracellular] + tyrosine [cytosol] -> alanine [cytosol] + Na+ [cytosol] + tyrosine [extracellular]
   Genes: SLC7A6 or SLC7A5
   Evidence: PMID 14770309, 14770310
   MetaNetX MNXR105633

613. MAR05693
   alanine [cytosol] + Na+ [extracellular] + tyrosine [extracellular] -> alanine [extracellular] + Na+ [cytosol] + tyrosine [cytosol]
   Genes: SLC7A6
   Evidence: PMID 14770309, 14770310
   MetaNetX MNXR105705

614. MAR05609
   alanine [extracellular] + cysteine [cytosol] + Na+ [extracellular] -> alanine [cytosol] + cysteine [extracellular] + Na+ [cytosol]
   Genes: SLC7A6 or SLC1A5 or SLC1A4
   Evidence: PMID 14770309, 14770310
   MetaNetX MNXR95683

615. MAR05708
   alanine [cytosol] + cysteine [extracellular] + Na+ [extracellular] -> alanine [extracellular] + cysteine [cytosol] + Na+ [cytosol]
   Genes: SLC7A6 or SLC1A5 or SLC1A4
   Evidence: PMID 14770309, 14770310
   MetaNetX MNXR96987

616. MAR05610
   alanine [extracellular] + leucine [cytosol] + Na+ [extracellular] -> alanine [cytosol] + leucine [extracellular] + Na+ [cytosol]
   Genes: SLC7A6 or SLC7A5
   Evidence: PMID 14770309, 14770310
   MetaNetX MNXR105634

617. MAR05723
   alanine [cytosol] + leucine [extracellular] + Na+ [extracellular] -> alanine [extracellular] + leucine [cytosol] + Na+ [cytosol]
   Genes: SLC7A6
   Evidence: PMID 14770309, 14770310
   MetaNetX MNXR105730

618. MAR05611
   alanine [extracellular] + Na+ [extracellular] + proline [cytosol] -> alanine [cytosol] + Na+ [cytosol] + proline [extracellular]
   Genes: SLC7A6 or SLC7A5
   Evidence: PMID 14770309, 14770310
   MetaNetX MNXR105635

619. MAR05738
   alanine [cytosol] + Na+ [extracellular] + proline [extracellular] -> alanine [extracellular] + Na+ [cytosol] + proline [cytosol]
   Genes: SLC7A6
   Evidence: PMID 14770309, 14770310
   MetaNetX MNXR105745

620. MAR05612
   alanine [extracellular] + asparagine [cytosol] + Na+ [extracellular] -> alanine [cytosol] + asparagine [extracellular] + Na+ [cytosol]
   Genes: SLC7A6 or SLC1A5
   Evidence: PMID 14770309, 14770310
   MetaNetX MNXR95680

621. MAR05753
   alanine [cytosol] + asparagine [extracellular] + Na+ [extracellular] -> alanine [extracellular] + asparagine [cytosol] + Na+ [cytosol]
   Genes: SLC7A6 or SLC1A5
   Evidence: PMID 14770309, 14770310
   MetaNetX MNXR96052

622. MAR05613
   alanine [extracellular] + Na+ [extracellular] + valine [cytosol] -> alanine [cytosol] + Na+ [cytosol] + valine [extracellular]
   Genes: SLC7A6 or SLC7A5
   Evidence: PMID 14770309, 14770310
   MetaNetX MNXR105636

623. MAR05768
   alanine [cytosol] + Na+ [extracellular] + valine [extracellular] -> alanine [extracellular] + Na+ [cytosol] + valine [cytosol]
   Genes: SLC7A6
   Evidence: PMID 14770309, 14770310
   MetaNetX MNXR105770

624. MAR05614
   alanine [extracellular] + Na+ [extracellular] + threonine [cytosol] -> alanine [cytosol] + Na+ [cytosol] + threonine [extracellular]
   Genes: SLC7A6 or SLC1A5 or SLC1A4
   Evidence: PMID 14770309, 14770310
   MetaNetX MNXR95700

625. MAR05783
   alanine [cytosol] + Na+ [extracellular] + threonine [extracellular] -> alanine [extracellular] + Na+ [cytosol] + threonine [cytosol]
   Genes: SLC7A6 or SLC1A5 or SLC1A4
   Evidence: PMID 14770309, 14770310
   MetaNetX MNXR104835

626. MAR05615
   alanine [extracellular] + homoserine [cytosol] + Na+ [extracellular] -> alanine [cytosol] + homoserine [extracellular] + Na+ [cytosol]
   Genes: SLC7A6 or SLC7A5
   Evidence: PMID 14770309, 14770310
   MetaNetX MNXR105637

627. MAR05798
   alanine [cytosol] + homoserine [extracellular] + Na+ [extracellular] -> alanine [extracellular] + homoserine [cytosol] + Na+ [cytosol]
   Genes: SLC7A6
   Evidence: PMID 14770309, 14770310
   MetaNetX MNXR105795

628. MAR05616
   alanine [extracellular] + isoleucine [cytosol] + Na+ [extracellular] -> alanine [cytosol] + isoleucine [extracellular] + Na+ [cytosol]
   Genes: SLC7A6 or SLC7A5
   Evidence: PMID 14770309, 14770310
   MetaNetX MNXR105638

629. MAR05813
   alanine [cytosol] + isoleucine [extracellular] + Na+ [extracellular] -> alanine [extracellular] + isoleucine [cytosol] + Na+ [cytosol]
   Genes: SLC7A6
   Evidence: PMID 14770309, 14770310
   MetaNetX MNXR105810

630. MAR05832
   alanine [extracellular] + lysine [cytosol] + Na+ [extracellular] -> alanine [cytosol] + lysine [extracellular] + Na+ [cytosol]
   Genes: SLC7A6
   Evidence: PMID 14770309, 14770310
   MetaNetX MNXR105829

631. MAR05908
   alanine [cytosol] + lysine [extracellular] -> alanine [extracellular] + lysine [cytosol]
   Genes: SLC7A9 and SLC7A6 and SLC3A1
   Evidence: PMID 14770309, 14770310
   MetaNetX MNXR105904 Closed in the default model.

632. MAR05833
   alanine [extracellular] + arginine [cytosol] + Na+ [extracellular] -> alanine [cytosol] + arginine [extracellular] + Na+ [cytosol]
   Genes: SLC7A6
   Evidence: PMID 14770309, 14770310
   MetaNetX MNXR105830

633. MAR05924
   alanine [cytosol] + arginine [extracellular] -> alanine [extracellular] + arginine [cytosol]
   Genes: SLC7A9 and SLC7A6 and SLC3A1
   Evidence: PMID 14770309, 14770310
   MetaNetX MNXR105920 Closed in the default model.

634. MAR05834
   alanine [extracellular] + Na+ [extracellular] + ornithine [cytosol] -> alanine [cytosol] + Na+ [cytosol] + ornithine [extracellular]
   Genes: SLC7A6
   Evidence: PMID 14770309, 14770310
   MetaNetX MNXR105831

635. MAR05940
   alanine [cytosol] + ornithine [extracellular] -> alanine [extracellular] + ornithine [cytosol]
   Genes: SLC7A9 and SLC7A6 and SLC3A1
   Evidence: PMID 14770309, 14770310 Closed in the default model.

636. MAR05835
   alanine [extracellular] + histidine [cytosol] + Na+ [extracellular] -> alanine [cytosol] + histidine [extracellular] + Na+ [cytosol]
   Genes: SLC7A6
   Evidence: PMID 14770309, 14770310
   MetaNetX MNXR105832

637. MAR05956
   alanine [cytosol] + histidine [extracellular] -> alanine [extracellular] + histidine [cytosol]
   Genes: SLC7A9 and SLC7A6 and SLC3A1
   Evidence: PMID 14770309, 14770310
   MetaNetX MNXR105950 Closed in the default model.

638. MAR05836
   alanine [extracellular] + citrulline [cytosol] + Na+ [extracellular] -> alanine [cytosol] + citrulline [extracellular] + Na+ [cytosol]
   Genes: SLC7A6
   Evidence: PMID 14770309, 14770310
   MetaNetX MNXR105833

639. MAR05972
   alanine [cytosol] + citrulline [extracellular] -> alanine [extracellular] + citrulline [cytosol]
   Genes: SLC7A9 and SLC7A6 and SLC3A1
   Evidence: PMID 14770309, 14770310
   MetaNetX MNXR105966 Closed in the default model.

640. MAR06372
   alanine [extracellular] + H+ [extracellular] -> alanine [cytosol] + H+ [cytosol]
   Genes: SLC36A1 or SLC36A4 or SLC36A3 or SLC36A2
   Evidence: PMID 12748860
   MetaNetX MNXR95704

641. MAR05113
   alanine [cytosol] -> alanine [mitochondria]
   Genes: SFXN1
   Evidence: PMID 30442778
   MetaNetX MNXR95706

642. MAR04790
   alanine [cytosol] <-> alanine [peroxisome]

643. L-Alanine Reversible Transport via Proton Symport, Lysosomal (MAR00066)
   alanine [lysosome] + H+ [lysosome] <-> alanine [cytosol] + H+ [cytosol]
   Genes: SLC36A1
   Evidence: PMID 11390972, 11959859
   MetaNetX MNXR95704

644. Transport of L-Cystine in Exchange of L-Alanine by B0, +At Transporter (MAR06891)
   alanine [cytosol] + cystine [extracellular] -> alanine [extracellular] + cystine [cytosol]
   Genes: SLC7A9 and SLC3A1
   Evidence: PMID 10958334, 19184091, 18195088, 11546643
   MetaNetX MNXR97011 Closed in the default model.

645. MAR09605
   alanine [extracellular] + H+ [cytosol] + Na+ [extracellular] -> alanine [cytosol] + H+ [extracellular] + Na+ [cytosol]
   Genes: SLC38A5

646. Transport of Alanine by Y+Lat1 Or Y+Lat2 with Symporter of H (MAR06863)
   alanine [extracellular] + arginine [cytosol] + H+ [extracellular] -> alanine [cytosol] + arginine [extracellular] + H+ [cytosol]
   Genes: (SLC7A6 and SLC3A2) or (SLC7A7 and SLC3A2)
   Evidence: PMID 11546643, 18195088
   MetaNetX MNXR95707

647. MAR05068
   arginine [extracellular] -> arginine [cytosol]
   Genes: SLC7A2 or SLC38A4 or SLC7A1 or SLC7A3
   Evidence: PMID 17466261, 7718542, 10049700, 10072483, 10391915, 10574970, 11004451, 11311135, 11389679, 11557028, 11564694, 11742812, 11827462, 12117417, 12824232, 14574404, 14770310, 7690540, 9751058, 9759917, 12883891, 16288981, 1904693, 4424190, 6432599, 9868191, 15465786, 16082501
   MetaNetX MNXR95951 Closed in the default model.

648. MAR05578
   arginine [cytosol] + lysine [extracellular] <-> arginine [extracellular] + lysine [cytosol]
   Genes: SLC7A6 or SLC7A5 or SLC3A2
   Evidence: PMID 14770309, 14770310
   MetaNetX MNXR95944

649. MAR05582
   arginine [cytosol] + ornithine [extracellular] <-> arginine [extracellular] + ornithine [cytosol]
   Genes: SLC7A6 or SLC7A5
   Evidence: PMID 14770309, 14770310
   MetaNetX MNXR95946

650. MAR05583
   arginine [cytosol] + histidine [extracellular] <-> arginine [extracellular] + histidine [cytosol]
   Genes: SLC7A6 or SLC7A5
   Evidence: PMID 14770309, 14770310
   MetaNetX MNXR105610

651. MAR05584
   arginine [cytosol] + citrulline [extracellular] <-> arginine [extracellular] + citrulline [cytosol]
   Genes: SLC7A6 or SLC7A5
   Evidence: PMID 14770309, 14770310
   MetaNetX MNXR105611

652. MAR05923
   arginine [extracellular] + glycine [cytosol] -> arginine [cytosol] + glycine [extracellular]
   Genes: SLC7A9 and SLC7A6 and SLC3A1
   Evidence: PMID 14770309, 14770310
   MetaNetX MNXR105919 Closed in the default model.

653. MAR05828
   arginine [cytosol] + glycine [extracellular] + Na+ [extracellular] -> arginine [extracellular] + glycine [cytosol] + Na+ [cytosol]
   Genes: SLC7A6
   Evidence: PMID 14770309, 14770310
   MetaNetX MNXR105825

654. MAR05925
   arginine [extracellular] + glutamine [cytosol] -> arginine [cytosol] + glutamine [extracellular]
   Genes: SLC7A9 and SLC7A6 and SLC3A1
   Evidence: PMID 14770309, 14770310
   MetaNetX MNXR105921 Closed in the default model.

655. MAR05838
   arginine [cytosol] + glutamine [extracellular] + Na+ [extracellular] -> arginine [extracellular] + glutamine [cytosol] + Na+ [cytosol]
   Genes: SLC7A6
   Evidence: PMID 14770309, 14770310
   MetaNetX MNXR105835

656. MAR05926
   arginine [extracellular] + serine [cytosol] -> arginine [cytosol] + serine [extracellular]
   Genes: SLC7A9 and SLC7A6 and SLC3A1
   Evidence: PMID 14770309, 14770310
   MetaNetX MNXR105922 Closed in the default model.

657. MAR05843
   arginine [cytosol] + Na+ [extracellular] + serine [extracellular] -> arginine [extracellular] + Na+ [cytosol] + serine [cytosol]
   Genes: SLC7A6
   Evidence: PMID 14770309, 14770310
   MetaNetX MNXR105839

658. MAR05927
   arginine [extracellular] + methionine [cytosol] -> arginine [cytosol] + methionine [extracellular]
   Genes: SLC7A9 and SLC7A6 and SLC3A1
   Evidence: PMID 14770309, 14770310
   MetaNetX MNXR105923 Closed in the default model.

659. MAR05848
   arginine [cytosol] + methionine [extracellular] + Na+ [extracellular] -> arginine [extracellular] + methionine [cytosol] + Na+ [cytosol]
   Genes: SLC7A6
   Evidence: PMID 14770309, 14770310
   MetaNetX MNXR105844

660. MAR05928
   arginine [extracellular] + tryptophan [cytosol] -> arginine [cytosol] + tryptophan [extracellular]
   Genes: SLC7A9 and SLC7A6 and SLC3A1
   Evidence: PMID 14770309, 14770310
   MetaNetX MNXR105924 Closed in the default model.

661. MAR05853
   arginine [cytosol] + Na+ [extracellular] + tryptophan [extracellular] -> arginine [extracellular] + Na+ [cytosol] + tryptophan [cytosol]
   Genes: SLC7A6
   Evidence: PMID 14770309, 14770310
   MetaNetX MNXR105849

662. MAR05929
   arginine [extracellular] + phenylalanine [cytosol] -> arginine [cytosol] + phenylalanine [extracellular]
   Genes: SLC7A9 and SLC7A6 and SLC3A1
   Evidence: PMID 14770309, 14770310
   MetaNetX MNXR105925 Closed in the default model.

663. MAR05858
   arginine [cytosol] + Na+ [extracellular] + phenylalanine [extracellular] -> arginine [extracellular] + Na+ [cytosol] + phenylalanine [cytosol]
   Genes: SLC7A6
   Evidence: PMID 14770309, 14770310
   MetaNetX MNXR105854

664. MAR05930
   arginine [extracellular] + tyrosine [cytosol] -> arginine [cytosol] + tyrosine [extracellular]
   Genes: SLC7A9 and SLC7A6 and SLC3A1
   Evidence: PMID 14770309, 14770310
   MetaNetX MNXR105926 Closed in the default model.

665. MAR05863
   arginine [cytosol] + Na+ [extracellular] + tyrosine [extracellular] -> arginine [extracellular] + Na+ [cytosol] + tyrosine [cytosol]
   Genes: SLC7A6
   Evidence: PMID 14770309, 14770310
   MetaNetX MNXR105859

666. MAR05931
   arginine [extracellular] + cysteine [cytosol] -> arginine [cytosol] + cysteine [extracellular]
   Genes: SLC7A9 and SLC7A6 and SLC3A1
   Evidence: PMID 14770309, 14770310
   MetaNetX MNXR105927 Closed in the default model.

667. MAR05868
   arginine [cytosol] + cysteine [extracellular] + Na+ [extracellular] -> arginine [extracellular] + cysteine [cytosol] + Na+ [cytosol]
   Genes: SLC7A6
   Evidence: PMID 14770309, 14770310
   MetaNetX MNXR105864

668. MAR05932
   arginine [extracellular] + leucine [cytosol] -> arginine [cytosol] + leucine [extracellular]
   Genes: SLC7A9 and SLC7A6 and SLC3A1
   Evidence: PMID 14770309, 14770310
   MetaNetX MNXR105928 Closed in the default model.

669. MAR05873
   arginine [cytosol] + leucine [extracellular] + Na+ [extracellular] -> arginine [extracellular] + leucine [cytosol] + Na+ [cytosol]
   Genes: SLC7A6 or SLC7A7 or SLC3A2
   Evidence: PMID 14770309, 14770310
   MetaNetX MNXR105869

670. MAR05933
   arginine [extracellular] + proline [cytosol] -> arginine [cytosol] + proline [extracellular]
   Genes: SLC7A9 and SLC7A6 and SLC3A1
   Evidence: PMID 14770309, 14770310
   MetaNetX MNXR105929 Closed in the default model.

671. MAR05878
   arginine [cytosol] + Na+ [extracellular] + proline [extracellular] -> arginine [extracellular] + Na+ [cytosol] + proline [cytosol]
   Genes: SLC7A6
   Evidence: PMID 14770309, 14770310
   MetaNetX MNXR105874

672. MAR05934
   arginine [extracellular] + asparagine [cytosol] -> arginine [cytosol] + asparagine [extracellular]
   Genes: SLC7A9 and SLC7A6 and SLC3A1
   Evidence: PMID 14770309, 14770310
   MetaNetX MNXR105930 Closed in the default model.

673. MAR05883
   arginine [cytosol] + asparagine [extracellular] + Na+ [extracellular] -> arginine [extracellular] + asparagine [cytosol] + Na+ [cytosol]
   Genes: SLC7A6
   Evidence: PMID 14770309, 14770310
   MetaNetX MNXR105879

674. MAR05935
   arginine [extracellular] + valine [cytosol] -> arginine [cytosol] + valine [extracellular]
   Genes: SLC7A9 and SLC7A6 and SLC3A1
   Evidence: PMID 14770309, 14770310
   MetaNetX MNXR105931 Closed in the default model.

675. MAR05888
   arginine [cytosol] + Na+ [extracellular] + valine [extracellular] -> arginine [extracellular] + Na+ [cytosol] + valine [cytosol]
   Genes: SLC7A6
   Evidence: PMID 14770309, 14770310
   MetaNetX MNXR105884

676. MAR05936
   arginine [extracellular] + threonine [cytosol] -> arginine [cytosol] + threonine [extracellular]
   Genes: SLC7A9 and SLC7A6 and SLC3A1
   Evidence: PMID 14770309, 14770310
   MetaNetX MNXR105932 Closed in the default model.

677. MAR05893
   arginine [cytosol] + Na+ [extracellular] + threonine [extracellular] -> arginine [extracellular] + Na+ [cytosol] + threonine [cytosol]
   Genes: SLC7A6
   Evidence: PMID 14770309, 14770310
   MetaNetX MNXR105889

678. MAR05937
   arginine [extracellular] + homoserine [cytosol] -> arginine [cytosol] + homoserine [extracellular]
   Genes: SLC7A9 and SLC7A6 and SLC3A1
   Evidence: PMID 14770309, 14770310
   MetaNetX MNXR105933 Closed in the default model.

679. MAR05898
   arginine [cytosol] + homoserine [extracellular] + Na+ [extracellular] -> arginine [extracellular] + homoserine [cytosol] + Na+ [cytosol]
   Genes: SLC7A6
   Evidence: PMID 14770309, 14770310
   MetaNetX MNXR105894

680. MAR05938
   arginine [extracellular] + isoleucine [cytosol] -> arginine [cytosol] + isoleucine [extracellular]
   Genes: SLC7A9 and SLC7A6 and SLC3A1
   Evidence: PMID 14770309, 14770310
   MetaNetX MNXR105934 Closed in the default model.

681. MAR05903
   arginine [cytosol] + isoleucine [extracellular] + Na+ [extracellular] -> arginine [extracellular] + isoleucine [cytosol] + Na+ [cytosol]
   Genes: SLC7A6
   Evidence: PMID 14770309, 14770310
   MetaNetX MNXR105899

682. MAR08629
   arginine [extracellular] + Na+ [extracellular] -> arginine [cytosol] + Na+ [cytosol]
   Genes: SLC6A14
   MetaNetX MNXR95955

683. MAR06299
   arginine [cytosol] + lysine [mitochondria] + H+ [inner mitochondria] -> arginine [mitochondria] + H+ [mitochondria] + lysine [cytosol]
   Genes: SLC25A2
   Evidence: PMID 14598172
   MetaNetX MNXR106275 Closed in the default model.

684. MAR06300
   arginine [mitochondria] + lysine [cytosol] + H+ [inner mitochondria] -> arginine [cytosol] + H+ [mitochondria] + lysine [mitochondria]
   Genes: SLC25A2
   Evidence: PMID 14598172
   MetaNetX MNXR106279 Closed in the default model.

685. MAR06308
   arginine [cytosol] + ornithine [mitochondria] + H+ [inner mitochondria] -> arginine [mitochondria] + H+ [mitochondria] + ornithine [cytosol]
   Genes: SLC25A15 or SLC25A2
   Evidence: PMID 14598172
   MetaNetX MNXR106283 Closed in the default model.

686. MAR06307
   arginine [mitochondria] + ornithine [cytosol] + H+ [inner mitochondria] -> arginine [cytosol] + H+ [mitochondria] + ornithine [mitochondria]
   Genes: SLC25A15 or SLC25A2
   Evidence: PMID 14598172
   MetaNetX MNXR106280 Closed in the default model.

687. MAR06310
   arginine [cytosol] + histidine [mitochondria] + H+ [inner mitochondria] -> arginine [mitochondria] + H+ [mitochondria] + histidine [cytosol]
   Genes: SLC25A2
   Evidence: PMID 14598172
   MetaNetX MNXR106286 Closed in the default model.

688. MAR06309
   arginine [mitochondria] + H+ [cytosol] + histidine [cytosol] -> arginine [cytosol] + H+ [mitochondria] + histidine [mitochondria]
   Genes: SLC25A2
   Evidence: PMID 14598172
   MetaNetX MNXR100651 Closed in the default model.

689. MAR06312
   arginine [cytosol] + citrulline [mitochondria] + H+ [inner mitochondria] -> arginine [mitochondria] + citrulline [cytosol] + H+ [mitochondria]
   Genes: SLC25A2
   Evidence: PMID 14598172
   MetaNetX MNXR106290

690. MAR06311
   arginine [mitochondria] + citrulline [cytosol] + H+ [cytosol] -> arginine [cytosol] + citrulline [mitochondria] + H+ [mitochondria]
   Genes: SLC25A2
   Evidence: PMID 14598172
   MetaNetX MNXR106281 Closed in the default model.

691. MAR06323
   arginine [cytosol] + H+ [inner mitochondria] -> arginine [mitochondria] + H+ [mitochondria]
   Genes: SLC25A15 or SLC25A2
   Evidence: PMID 14598172, 18406340
   MetaNetX MNXR95954 Closed in the default model.

692. MAR06324
   arginine [mitochondria] + H+ [cytosol] -> arginine [cytosol] + H+ [mitochondria]
   Genes: SLC25A15 or SLC25A2
   Evidence: PMID 14598172, 8132483
   MetaNetX MNXR95954 Closed in the default model.

693. Arginine Mitochondrial Transport via Ornithine Carrier (MAR00079), EC 4.3.2.1
   arginine [cytosol] + H+ [mitochondria] -> arginine [mitochondria] + H+ [cytosol]
   Genes: SLC25A15 or SLC25A2
   Evidence: PMID 14598172
   MetaNetX MNXR95954 Closed in the default model.

694. Transport of Glutamine by Y+Lat1 Or Y+Lat2 with Symporter of H (MAR06897)
   arginine [cytosol] + glutamine [extracellular] + H+ [extracellular] -> arginine [extracellular] + glutamine [cytosol] + H+ [cytosol]
   Genes: (SLC7A6 and SLC3A2) or (SLC7A7 and SLC3A2)
   Evidence: PMID 11546643, 18195088
   MetaNetX MNXR100264

695. MAR09592
   arginine [extracellular] + chloride [extracellular] + 2 Na+ [extracellular] -> arginine [cytosol] + chloride [cytosol] + 2 Na+ [cytosol]
   Genes: SLC6A9 or SLC6A14 Closed in the default model.

696. Transport of L-Histidine by Y+Lat1 Or Y+Lat2 Transporters (MAR07102)
   arginine [cytosol] + histidine [extracellular] + Na+ [extracellular] -> arginine [extracellular] + histidine [cytosol] + Na+ [cytosol]
   Genes: (SLC7A6 and SLC3A2) or (SLC7A7 and SLC3A2)
   Evidence: PMID 11546643, 18195088
   MetaNetX MNXR100650

697. Arginine Transport by B0At3 (MAR09871)
   arginine [extracellular] + chloride [extracellular] + Na+ [extracellular] -> arginine [cytosol] + chloride [cytosol] + Na+ [cytosol]
   Genes: CLTRN and SLC6A18 Closed in the default model.

698. Transport of Histidine by Y+Lat1 Or Y+Lat2 with Symporter of H (MAR07105)
   arginine [cytosol] + H+ [extracellular] + histidine [extracellular] -> arginine [extracellular] + H+ [cytosol] + histidine [cytosol]
   Genes: (SLC7A6 and SLC3A2) or (SLC7A7 and SLC3A2)
   Evidence: PMID 11546643, 18195088
   MetaNetX MNXR100651

699. Putrescine Export via Putrescine/Arginine Exchanger (MAR11804), EC 3.6.3.44
   arginine [extracellular] + putrescine [cytosol] -> arginine [cytosol] + putrescine [extracellular]
   Genes: SLC7A7 and SLC3A2

700. Transport of Leucine by Y+Lat1 Or Y+Lat2 with Symporter of H (MAR07151)
   arginine [cytosol] + H+ [extracellular] + leucine [extracellular] -> arginine [extracellular] + H+ [cytosol] + leucine [cytosol]
   Genes: (SLC7A6 and SLC3A2) or (SLC7A7 and SLC3A2)
   Evidence: PMID 11546643, 18195088
   MetaNetX MNXR101059

701. Transport by Y+Lat-2 into Extracellular Space (MAR11810)
   arginine [extracellular] + N1-acetylspermidine [cytosol] -> arginine [cytosol] + N1-acetylspermidine [extracellular]
   Genes: SLC7A6 and SLC3A2
   Evidence: PMID 18660501

702. Transport of Methionine by Y+Lat1 Or Y+Lat2 with Symporter of H (MAR07153)
   arginine [cytosol] + H+ [extracellular] + methionine [extracellular] -> arginine [extracellular] + H+ [cytosol] + methionine [cytosol]
   Genes: (SLC7A6 and SLC3A2) or (SLC7A7 and SLC3A2)
   Evidence: PMID 11546643, 18195088
   MetaNetX MNXR101494

703. MAR05073
   methionine [cytosol] -> methionine [extracellular]
   Genes: (SLC7A8 and SLC3A2) or SLC7A2 or SLC7A5 or SLC36A1 or SLC7A1 or SLC43A1 or SLC7A7 or SLC7A3 or SLC43A2
   Evidence: PMID 12930836, 16288981, 911815, 10049700, 10574970, 11389679, 11557028, 11564694, 12824232, 14574404
   MetaNetX MNXR101493 Closed in the default model.

704. MAR05324
   methionine [extracellular] + Na+ [extracellular] -> methionine [cytosol] + Na+ [cytosol]
   Genes: SLC6A15 or SLC38A1 or SLC38A2 or SLC38A4 or SLC6A19 or SLC22A5 or SLC6A14
   Evidence: PMID 12845534
   MetaNetX MNXR101492 Closed in the default model.

705. MAR05461
   glycine [cytosol] + methionine [extracellular] <-> glycine [extracellular] + methionine [cytosol]
   Genes: SLC7A5
   Evidence: PMID 14770309, 14770310
   MetaNetX MNXR105506

706. MAR05076
   glycine [extracellular] -> glycine [cytosol]
   Genes: (SLC7A8 and SLC3A2) or SLC7A2 or SLC7A5 or SLC36A1 or SLC7A10 or SLC7A1 or SLC43A1 or SLC7A7 or SLC6A18 or SLC7A3 or SLC43A2
   Evidence: PMID 12930836, 16288981, 911815, 10049700, 10574970, 11389679, 11557028, 11564694, 12824232, 14574404
   MetaNetX MNXR100368 Closed in the default model.

707. MAR05459
   glutamine [cytosol] + glycine [extracellular] <-> glutamine [extracellular] + glycine [cytosol]
   Genes: SLC7A5
   Evidence: PMID 14770309, 14770310
   MetaNetX MNXR105505

708. MAR05308
   glutamine [extracellular] + Na+ [extracellular] -> glutamine [cytosol] + Na+ [cytosol]
   Genes: SLC6A15 or SLC1A5 or SLC38A1 or SLC38A2 or SLC38A4 or SLC6A19 or SLC6A14
   Evidence: PMID 12845534, 10823827, 11452978, 15632147
   MetaNetX MNXR100261 Closed in the default model.

709. MAR05078
   glutamine [cytosol] -> glutamine [extracellular]
   Genes: (SLC7A8 and SLC3A2) or SLC7A2 or SLC7A5 or SLC36A1 or SLC7A1 or SLC43A1 or SLC7A7 or SLC7A3 or SLC43A2
   Evidence: PMID 12930836, 16288981, 911815, 10049700, 10574970, 11389679, 11557028, 11564694, 12824232, 14574404
   MetaNetX MNXR100259 Closed in the default model.

710. MAR05310
   glutamine [extracellular] + H+ [cytosol] + 2 Na+ [extracellular] -> glutamine [cytosol] + H+ [extracellular] + 2 Na+ [cytosol]
   Genes: SLC38A5 or SLC38A3
   MetaNetX MNXR100263 Closed in the default model.

711. MAR05487
   glutamine [cytosol] + serine [extracellular] <-> glutamine [extracellular] + serine [cytosol]
   Genes: SLC7A5 or SLC7A10 or SLC3A2
   Evidence: PMID 14770309, 14770310
   MetaNetX MNXR104341

712. MAR05488
   glutamine [cytosol] + methionine [extracellular] <-> glutamine [extracellular] + methionine [cytosol]
   Genes: SLC7A5
   Evidence: PMID 14770309, 14770310
   MetaNetX MNXR105529

713. MAR05489
   glutamine [cytosol] + tryptophan [extracellular] <-> glutamine [extracellular] + tryptophan [cytosol]
   Genes: SLC7A5
   Evidence: PMID 14770309, 14770310
   MetaNetX MNXR105530

714. MAR05490
   glutamine [cytosol] + phenylalanine [extracellular] <-> glutamine [extracellular] + phenylalanine [cytosol]
   Genes: SLC7A5
   Evidence: PMID 14770309, 14770310
   MetaNetX MNXR105531

715. MAR05491
   glutamine [cytosol] + tyrosine [extracellular] <-> glutamine [extracellular] + tyrosine [cytosol]
   Genes: SLC7A5
   Evidence: PMID 14770309, 14770310
   MetaNetX MNXR105532

716. MAR05492
   cysteine [cytosol] + glutamine [extracellular] <-> cysteine [extracellular] + glutamine [cytosol]
   Genes: (SLC7A10 and SLC3A2) or (SLC7A5 and SLC3A2)
   Evidence: PMID 14770309, 14770310
   MetaNetX MNXR97000

717. MAR05084
   cysteine [extracellular] -> cysteine [cytosol]
   Genes: (SLC7A8 and SLC3A2) or SLC7A2 or SLC7A5 or SLC36A1 or SLC7A10 or SLC7A1 or SLC43A1 or SLC7A7 or SLC7A3 or SLC43A2
   Evidence: PMID 12930836, 16288981, 911815, 10049700, 10574970, 11389679, 11557028, 11564694, 12824232, 14574404
   MetaNetX MNXR97029 Closed in the default model.

718. MAR05465
   cysteine [cytosol] + glycine [extracellular] <-> cysteine [extracellular] + glycine [cytosol]
   Genes: (SLC7A8 and SLC3A2) or SLC7A5
   Evidence: PMID 14770309, 14770310
   MetaNetX MNXR97001

719. MAR05504
   cysteine [cytosol] + serine [extracellular] <-> cysteine [extracellular] + serine [cytosol]
   Genes: SLC7A5
   Evidence: PMID 14770309, 14770310
   MetaNetX MNXR105543

720. MAR05515
   cysteine [cytosol] + methionine [extracellular] <-> cysteine [extracellular] + methionine [cytosol]
   Genes: SLC7A5
   Evidence: PMID 14770309, 14770310
   MetaNetX MNXR105554

721. MAR05525
   cysteine [cytosol] + tryptophan [extracellular] <-> cysteine [extracellular] + tryptophan [cytosol]
   Genes: SLC7A5
   Evidence: PMID 14770309, 14770310
   MetaNetX MNXR105563

722. MAR05542
   cysteine [cytosol] + tyrosine [extracellular] <-> cysteine [extracellular] + tyrosine [cytosol]
   Genes: SLC7A5
   Evidence: PMID 14770309, 14770310
   MetaNetX MNXR105573

723. MAR05550
   cysteine [extracellular] + leucine [cytosol] -> cysteine [cytosol] + leucine [extracellular]
   Genes: SLC7A9 and SLC3A1
   Evidence: PMID 14770309, 14770310
   MetaNetX MNXR105581 Closed in the default model.

724. MAR05534
   cysteine [cytosol] + phenylalanine [extracellular] -> cysteine [extracellular] + phenylalanine [cytosol]
   Genes: SLC7A5 or ABCA1
   Evidence: PMID 14770309, 14770310
   MetaNetX MNXR97006 Closed in the default model.

725. MAR05551
   cysteine [cytosol] + proline [extracellular] <-> cysteine [extracellular] + proline [cytosol]
   Genes: SLC7A5
   Evidence: PMID 14770309, 14770310
   MetaNetX MNXR105582

726. MAR05552
   asparagine [cytosol] + cysteine [extracellular] <-> asparagine [extracellular] + cysteine [cytosol]
   Genes: SLC7A5
   Evidence: PMID 14770309, 14770310
   MetaNetX MNXR105583

727. MAR05088
   asparagine [extracellular] -> asparagine [cytosol]
   Genes: (SLC7A8 and SLC3A2) or SLC7A2 or SLC7A5 or SLC36A1 or SLC7A1 or SLC43A1 or SLC7A7 or SLC7A3 or SLC43A2
   Evidence: PMID 12930836, 16288981, 911815, 10049700, 10574970, 11389679, 11557028, 11564694, 12824232, 14574404
   MetaNetX MNXR96069 Closed in the default model.

728. MAR05468
   asparagine [cytosol] + glycine [extracellular] <-> asparagine [extracellular] + glycine [cytosol]
   Genes: SLC7A5
   Evidence: PMID 14770309, 14770310
   MetaNetX MNXR105512

729. MAR05311
   asparagine [extracellular] + Na+ [extracellular] -> asparagine [cytosol] + Na+ [cytosol]
   Genes: SLC6A15 or SLC38A1 or SLC38A2 or SLC38A4 or SLC6A14
   Evidence: PMID 12845534, 10823827, 11452978, 15632147
   MetaNetX MNXR96057 Closed in the default model.

730. MAR05495
   asparagine [cytosol] + glutamine [extracellular] <-> asparagine [extracellular] + glutamine [cytosol]
   Genes: SLC7A5
   Evidence: PMID 14770309, 14770310
   MetaNetX MNXR105535

731. MAR05313
   asparagine [extracellular] + H+ [cytosol] + 2 Na+ [extracellular] -> asparagine [cytosol] + H+ [extracellular] + 2 Na+ [cytosol]
   Genes: SLC38A5 or SLC38A3
   MetaNetX MNXR96068 Closed in the default model.

732. MAR05507
   asparagine [cytosol] + serine [extracellular] <-> asparagine [extracellular] + serine [cytosol]
   Genes: SLC7A5
   Evidence: PMID 14770309, 14770310
   MetaNetX MNXR105546

733. MAR05518
   asparagine [cytosol] + methionine [extracellular] <-> asparagine [extracellular] + methionine [cytosol]
   Genes: SLC7A5
   Evidence: PMID 14770309, 14770310
   MetaNetX MNXR105556

734. MAR05545
   asparagine [cytosol] + tyrosine [extracellular] <-> asparagine [extracellular] + tyrosine [cytosol]
   Genes: SLC7A5
   Evidence: PMID 14770309, 14770310
   MetaNetX MNXR105576

735. MAR05558
   asparagine [cytosol] + leucine [extracellular] <-> asparagine [extracellular] + leucine [cytosol]
   Genes: SLC7A5
   Evidence: PMID 14770309, 14770310
   MetaNetX MNXR105589

736. MAR05563
   asparagine [cytosol] + proline [extracellular] <-> asparagine [extracellular] + proline [cytosol]
   Genes: SLC7A5
   Evidence: PMID 14770309, 14770310
   MetaNetX MNXR105592

737. MAR05568
   asparagine [cytosol] + valine [extracellular] <-> asparagine [extracellular] + valine [cytosol]
   Genes: SLC7A5
   Evidence: PMID 14770309, 14770310
   MetaNetX MNXR105597

738. MAR05569
   asparagine [cytosol] + threonine [extracellular] <-> asparagine [extracellular] + threonine [cytosol]
   Genes: SLC7A5
   Evidence: PMID 14770309, 14770310
   MetaNetX MNXR105598

739. MAR05570
   asparagine [cytosol] + homoserine [extracellular] <-> asparagine [extracellular] + homoserine [cytosol]
   Genes: SLC7A5
   Evidence: PMID 14770309, 14770310
   MetaNetX MNXR105599

740. MAR05571
   asparagine [cytosol] + isoleucine [extracellular] <-> asparagine [extracellular] + isoleucine [cytosol]
   Genes: SLC7A5
   Evidence: PMID 14770309, 14770310
   MetaNetX MNXR105600

741. MAR05752
   asparagine [extracellular] + glycine [cytosol] + Na+ [extracellular] -> asparagine [cytosol] + glycine [extracellular] + Na+ [cytosol]
   Genes: SLC7A6
   Evidence: PMID 14770309, 14770310
   MetaNetX MNXR105759

742. MAR05528
   asparagine [cytosol] + tryptophan [extracellular] -> asparagine [extracellular] + tryptophan [cytosol]
   Genes: SLC7A5 or ABCA1
   Evidence: PMID 14770309, 14770310
   MetaNetX MNXR105566 Closed in the default model.

743. MAR05754
   asparagine [extracellular] + glutamine [cytosol] + Na+ [extracellular] -> asparagine [cytosol] + glutamine [extracellular] + Na+ [cytosol]
   Genes: SLC7A6 or SLC1A5
   Evidence: PMID 14770309, 14770310
   MetaNetX MNXR96055

744. MAR05537
   asparagine [cytosol] + phenylalanine [extracellular] -> asparagine [extracellular] + phenylalanine [cytosol]
   Genes: SLC7A5 or ABCA1
   Evidence: PMID 14770309, 14770310
   MetaNetX MNXR96058 Closed in the default model.

745. MAR05755
   asparagine [extracellular] + Na+ [extracellular] + serine [cytosol] -> asparagine [cytosol] + Na+ [cytosol] + serine [extracellular]
   Genes: SLC7A6 or SLC1A5
   Evidence: PMID 14770309, 14770310
   MetaNetX MNXR96061

746. MAR05597
   asparagine [cytosol] + glycine [extracellular] + Na+ [extracellular] -> asparagine [extracellular] + glycine [cytosol] + Na+ [cytosol]
   Genes: SLC7A6 or SLC7A5
   Evidence: PMID 14770309, 14770310
   MetaNetX MNXR105624

747. MAR05756
   asparagine [extracellular] + methionine [cytosol] + Na+ [extracellular] -> asparagine [cytosol] + methionine [extracellular] + Na+ [cytosol]
   Genes: SLC7A6
   Evidence: PMID 14770309, 14770310
   MetaNetX MNXR105760

748. MAR05627
   asparagine [cytosol] + glutamine [extracellular] + Na+ [extracellular] -> asparagine [extracellular] + glutamine [cytosol] + Na+ [cytosol]
   Genes: SLC7A6 or SLC1A5
   Evidence: PMID 14770309, 14770310
   MetaNetX MNXR100247

749. MAR05757
   asparagine [extracellular] + Na+ [extracellular] + tryptophan [cytosol] -> asparagine [cytosol] + Na+ [cytosol] + tryptophan [extracellular]
   Genes: SLC7A6
   Evidence: PMID 14770309, 14770310
   MetaNetX MNXR105761

750. MAR05642
   asparagine [cytosol] + Na+ [extracellular] + serine [extracellular] -> asparagine [extracellular] + Na+ [cytosol] + serine [cytosol]
   Genes: SLC7A6 or SLC1A5
   Evidence: PMID 14770309, 14770310
   MetaNetX MNXR104331

751. MAR05758
   asparagine [extracellular] + Na+ [extracellular] + phenylalanine [cytosol] -> asparagine [cytosol] + Na+ [cytosol] + phenylalanine [extracellular]
   Genes: SLC7A6
   Evidence: PMID 14770309, 14770310
   MetaNetX MNXR105762

752. MAR05657
   asparagine [cytosol] + methionine [extracellular] + Na+ [extracellular] -> asparagine [extracellular] + methionine [cytosol] + Na+ [cytosol]
   Genes: SLC7A6 or SLC7A5
   Evidence: PMID 14770309, 14770310
   MetaNetX MNXR105669